muropeptide degradation in an organism or community that the file does not name
Subsystem of GCA_001729785.1 (dienerlab/2026_strain_course), a genome-scale metabolic model of an organism or community that the file does not name. It holds 18 reactions and 9 genes.

- H2O + Cys-Gly => Glycine + L-Cysteine in the cytosol. L-cysteinylglycine dipeptidase (EC 3.4.11.1), encoded by CP017183_1_3089 or CP017183_1_3829 or CP017183_1_864.
- H2O + Carnosine <=> beta-Alanine + L-Histidine in the cytosol. Nalpha-(beta-alanyl)-L-histidine hydrolase (EC 3.4.13.18), encoded by CP017183_1_864.
- H2O + Homocarnosine <=> L-Histidine + GABA in the cytosol. alpha-Aminobutyryl histidine hydrolase (EC 3.4.13.18), encoded by CP017183_1_864.
- L-alanine-D-glutamate <=> L-alanine-L-glutamate in the cytosol. L-alanyl-gamma-glutamate epimerase (EC 5.1.1.20), encoded by CP017183_1_2340 or CP017183_1_3144.
- H2O + L-alanine-L-glutamate <=> L-Glutamate + L-Alanine in the cytosol. L-alanyl-gamma-L-glutamate peptidase (EC 3.4.13.18), encoded by CP017183_1_864.
- H2O + two disacharide linked murein units, pentapeptide crosslinked tetrapeptide (A2pm->D-ala) (middle of chain) <=> Ala-Ala + two disacharide linked murein units, tripeptide crosslinked tetrapeptide (A2pm->D-ala) (middle of chain) in the cytosol. murein L,D-carboxypeptidase (murein5px4p) (periplasm) (EC 3.4.17.13), encoded by CP017183_1_1457 or CP017183_1_1866 or CP017183_1_2528 or CP017183_1_2901.
- H2O + two linked disacharide pentapeptide murein units (uncrosslinked, middle of chain) <=> Ala-Ala + two linked disacharide pentapeptide and tripeptide murein units (uncrosslinked, middle of chain) in the cytosol. murein L,D-carboxypeptidase (murein5p5p) (periplasm) (EC 3.4.17.13), encoded by CP017183_1_1457 or CP017183_1_1866 or CP017183_1_2528 or CP017183_1_2901.
- H2O + two linked disacharide tetrapeptide murein units (uncrosslinked, middle of chain) <=> D-Alanine + two linked disacharide tetrapeptide and tripeptide murein units (uncrosslinked, middle of chain) in the cytosol. murein L,D-carboxypeptidase (murein4p4p) (periplasm) (EC 3.4.17.13), encoded by CP017183_1_1457 or CP017183_1_1866 or CP017183_1_2528 or CP017183_1_2901.
- H2O + two linked disacharide tetrapeptide and tripeptide murein units (uncrosslinked, middle of chain) <=> D-Alanine + two linked disacharide tripeptide murein units (uncrosslinked, middle of chain) in the cytosol. murein L,D-carboxypeptidase (murein4p3p) (periplasm) (EC 3.4.17.13), encoded by CP017183_1_1457 or CP017183_1_1866 or CP017183_1_2528 or CP017183_1_2901.
- H2O + two disacharide linked murein units, pentapeptide corsslinked tripeptide (A2pm->A2pm) (middle of chain) => Ala-Ala + two disacharide linked murein units, tripeptide crosslinked tripeptide (A2pm->A2pm) (middle of chain) in the cytosol. murein L,D-carboxypeptidase (murein5px3p) (periplasm) (EC 3.4.17.13), encoded by CP017183_1_1457 or CP017183_1_1866 or CP017183_1_2528 or CP017183_1_2901.
- H2O + ala-L-asp-L => L-Alanine + L-Aspartate in the cytosol. aminopeptidase (EC 3.4.13.18), encoded by CP017183_1_864.
- H2O + Gly-Met => L-Methionine + Glycine in the cytosol. aminopeptidase (EC 3.4.13.18), encoded by CP017183_1_864.
- H2O + gly-asp-L => L-Aspartate + Glycine in the cytosol. aminopeptidase (EC 3.4.13.18), encoded by CP017183_1_864.
- H2O + Ala-Gln => L-Glutamine + L-Alanine in the cytosol. aminopeptidase (EC 3.4.13.18), encoded by CP017183_1_864.
- H2O + L-alanylglycine => L-Alanine + Glycine in the cytosol. aminopeptidase (EC 3.4.13.18), encoded by CP017183_1_864.
- H2O + Ala-His => L-Alanine + L-Histidine in the cytosol. aminopeptidase (EC 3.4.13.18), encoded by CP017183_1_864.
- H2O + Ala-Leu => L-Alanine + L-Leucine in the cytosol. aminopeptidase (EC 3.4.13.18), encoded by CP017183_1_864.
- H2O + Gly-Gln => L-Glutamine + Glycine in the cytosol. aminopeptidase (EC 3.4.13.18), encoded by CP017183_1_864.